One subsystem of E. coli iJR904 (bioasp/meneco-pp), a genome-scale metabolic model of an organism or community that the file does not name: 29 reactions.
The model file names no subsystems; reactions are grouped by the subsystem or pathway that their identifiers have in BiGG, VMH, KEGG or MetaCyc, so a group may be only a fragment of its pathway.

1. Acetyl-CoA acyltransferase (hexadecanoyl-CoA), (r)
   3oodcoa + CoA <=> Palmitoyl-CoA (n-C16:0CoA) + Acetyl-CoA  (cytosol)

2. Acetyl-CoA C-acetyltransferase, EC 2.3.1.9
   2 Acetyl-CoA <=> CoA + Acetoacetyl-CoA  (cytosol)

3. 3-hydroxyacyl-CoA dehydrogenase (acetoacetyl-CoA), EC 1.1.1.35
   Acetoacetyl-CoA + H+ + NADH <=> NAD+ + (S)-3-Hydroxybutanoyl-CoA  (cytosol)

4. Acetyl-CoA C-acyltransferase (butanoyl-CoA) (r), EC 2.3.1.16, 2.3.1.9
   Acetyl-CoA + Butanoyl-CoA <=> CoA + 3-Oxohexanoyl-CoA  (cytosol)

5. Acetyl-CoA C-acyltransferase (hexanoyl-CoA) (r), EC 2.3.1.9
   Acetyl-CoA + Hexanoyl-CoA (n-C6:0CoA) <=> 3-Oxooctanoyl-CoA + CoA  (cytosol)

6. 3-hydroxyacyl-CoA dehydrogenase (3-oxooctanoyl-CoA), EC 1.1.1.211, 1.1.1.35
   3-Oxooctanoyl-CoA + H+ + NADH <=> NAD+ + (S)-3-Hydroxyoctanoyl-CoA  (cytosol)

7. 3-hydroxyacyl-CoA dehydratase (3-hydroxyoctanoyl-CoA), EC 4.2.1.17, 4.2.1.74
   (S)-3-Hydroxyoctanoyl-CoA <=> Trans-Oct-2-enoyl-CoA + H2O  (cytosol)

8. Acyl-CoA dehydrogenase (octanoyl-CoA), EC 1.3.3.6, 1.3.8.7, 1.3.8.8
   FAD + Octanoyl-CoA (n-C8:0CoA) <=> Trans-Oct-2-enoyl-CoA + FADH2  (cytosol)

9. Acetyl-CoA C-acyltransferase (decanoyl-CoA) (r), EC 2.3.1.9
   Acetyl-CoA + Decanoyl-CoA (n-C10:0CoA) <=> 3-Oxododecanoyl-CoA + CoA  (cytosol)

10. 3-hydroxyacyl-CoA dehydrogenase (3-oxododecanoyl-CoA), EC 1.1.1.211, 1.1.1.35
   3-Oxododecanoyl-CoA + H+ + NADH <=> NAD+ + (S)-3-Hydroxydodecanoyl-CoA  (cytosol)

11. 3-hydroxyacyl-CoA dehydratase (3-hydroxydodecanoyl-CoA), EC 4.2.1.17, 4.2.1.74
   (S)-3-Hydroxydodecanoyl-CoA <=> H2O + Trans-Dodec-2-enoyl-CoA  (cytosol)

12. Acetyl-CoA C-acyltransferase (dodecanoyl-CoA) (r), EC 2.3.1.16, 2.3.1.9
   Acetyl-CoA + Dodecanoyl-CoA (n-C12:0CoA) <=> 3-Oxotetradecanoyl-CoA + CoA  (cytosol)

13. 3-hydroxyacyl-CoA dehydrogenase (3-oxotetradecanoyl-CoA), EC 1.1.1.211, 1.1.1.35
   3-Oxotetradecanoyl-CoA + H+ + NADH <=> NAD+ + (S)-3-Hydroxytetradecanoyl-CoA  (cytosol)

14. 3-hydroxyacyl-CoA dehydratase (3-hydroxytetradecanoyl-CoA), EC 4.2.1.17, 4.2.1.74
   (S)-3-Hydroxytetradecanoyl-CoA <=> H2O + Trans-Tetradec-2-enoyl-CoA  (cytosol)

15. Acyl-CoA dehydrogenase (tetradecanoyl-CoA), EC 1.3.3.6, 1.3.8.7, 1.3.8.8
   FAD + Tetradecanoyl-CoA (n-C14:0CoA) <=> FADH2 + Trans-Tetradec-2-enoyl-CoA  (cytosol)

16. 3-cis-2-trans-enoyl-CoA isomerase, EC 5.3.3.8
   Tetradecenoyl-CoA (n-C14:1CoA) <=> Trans-Tetradec-2-enoyl-CoA  (cytosol)

17. Acetyl-CoA C-acyltransferase (tetradecanoyl-CoA) (r), EC 2.3.1.155, 2.3.1.16, 2.3.1.9
   Acetyl-CoA + Tetradecanoyl-CoA (n-C14:0CoA) <=> 3-Oxohexadecanoyl-CoA + CoA  (cytosol)

18. 3-hydroxyacyl-CoA dehydrogenase (3-oxohexadecanoyl-CoA), EC 1.1.1.211, 1.1.1.35
   3-Oxohexadecanoyl-CoA + H+ + NADH <=> (S)-3-Hydroxyhexadecanoyl-CoA + NAD+  (cytosol)

19. 3-hydroxyacyl-CoA dehydratase (3-hydroxyhexadecanoyl-CoA), EC 4.2.1.17, 4.2.1.74
   (S)-3-Hydroxyhexadecanoyl-CoA <=> Trans-Hexadec-2-enoyl-CoA + H2O  (cytosol)

20. Acyl-CoA dehydrogenase (hexadecanoyl-CoA), EC 1.3.3.6, 1.3.8.7, 1.3.8.8
   FAD + Palmitoyl-CoA (n-C16:0CoA) <=> FADH2 + Trans-Hexadec-2-enoyl-CoA  (cytosol)

21. 3-cis-2-trans-enoyl-CoA isomerase, EC 5.3.3.8
   Hexadecenoyl-CoA (n-C16:1CoA) <=> Trans-Hexadec-2-enoyl-CoA  (cytosol)

22. Acetyl-CoA ACP transacylase, EC 2.3.1.-, 2.3.1.179, 2.3.1.180
   ACP + Acetyl-CoA <=> Acetyl-ACP + CoA  (cytosol)

23. Beta-ketoacyl-ACP synthase, EC 2.3.1.-, 2.3.1.179, 2.3.1.180
   Acetyl-ACP + H+ + Malonyl-[acyl-carrier protein] => CO2 + ACP + Acetoacetyl-ACP  (cytosol)

24. Malonyl-CoA-ACP transacylase, EC 2.3.1.-, 2.3.1.0, 2.3.1.39
   ACP + Malonyl CoA C24H33N7O19P3S <=> Malonyl-[acyl-carrier protein] + CoA  (cytosol)

25. Beta-ketoacyl-ACP synthase (2), EC 2.3.1.180
   Acetyl-CoA + H+ + Malonyl-[acyl-carrier protein] => CO2 + CoA + Acetoacetyl-ACP  (cytosol)

26. Malonyl-ACP decarboxylase, EC 2.3.1, 4.1.1.87
   H+ + Malonyl-[acyl-carrier protein] => CO2 + Acetyl-ACP  (cytosol)

27. Acyl-CoA dehydrogenase (decanoyl-CoA), EC 1.3.99.3
   Decanoyl-CoA (n-C10:0CoA) + FAD <=> FADH2 + Trans-Dec-2-enoyl-CoA  (cytosol)

28. 3-cis-2-trans-enoyl-CoA isomerase, EC 5.3.3.8
   Octadecenoyl-CoA (n-C18:1CoA) <=> Trans-Octadec-2-enoyl-CoA  (cytosol)

29. 3-hydroxyacyl-CoA dehydrogenase (3-oxodecanoyl-CoA), EC 1.1.1.211, 1.1.1.35
   3-Oxodecanoyl-CoA + H+ + NADH <=> NAD+ + (S)-3-Hydroxydecanoyl-CoA  (cytosol)

Subsystem: Membrane Lipid Metabolism